Fructose and mannose metabolism in an organism or community that the file does not name
Subsystem of SRR9222488.asm1 (Gibbons-Lab/2021_microbiome_course_data), a genome-scale metabolic model of an organism or community that the file does not name. It holds 9 reactions and 8 genes.
The model file names no subsystems; reactions are grouped by the subsystem or pathway that their identifiers have in BiGG, VMH, KEGG or MetaCyc, so a group may be only a fragment of its pathway.

1. A6PAG
   ATP + D-Galactose => ADP + D-Galactose 6-phosphate + H+  (cytosol)
   Genes: k79_66_24

2. A6PAG2
   ATP + Beta D-Galactose => ADP + D-Galactose 6-phosphate + H+  (cytosol)
   Genes: k79_66_24

3. ABFPT2
   ATP + Beta-D-fructose => ADP + D-Fructose 6-phosphate + H+  (cytosol)

4. CD6P
   CTP + D-Fructose 6-phosphate => CDP + D-Fructose 1,6-bisphosphate + H+  (cytosol)
   Genes: k79_66_84

5. ID6P
   D-Fructose 6-phosphate + ITP => D-Fructose 1,6-bisphosphate + H+ + IDP  (cytosol)
   Genes: k79_66_84

6. UTP:D-fructose-6-phosphate 1-phosphotransferase EC:2.7.1.11 (r0191)
   D-Fructose 6-phosphate + UTP => D-Fructose 1,6-bisphosphate + H+ + UDP  (cytosol)
   Genes: k79_66_84

7. D Fructose 1 phosphate D glyceraldehyde 3 phosphate lyase (FBA2), EC 4.1.2.13
   D-Fructose 1-phosphate <=> Dihydroxyacetone phosphate + D-Glyceraldehyde  (cytosol)
   Genes: k79_59_13 or k79_85_23

8. Mannose 1 phosphate guanylyltransferase (MAN1PT), EC 2.7.7.13
   GTP + H+ + D-Mannose 1-phosphate => GDP-D-mannose + Diphosphate  (cytosol)
   Genes: k79_117_2 or k79_117_8 or k79_70_19

9. D sorbitol dehydrogenase  D fructose producing (SBTD_D2), EC 1.1.1.14, 1.1.1.15
   NAD+ + D-Sorbitol => D-Fructose + H+ + NADH  (cytosol)
   Genes: k79_17_50

Genes: k79_66_24, k79_66_84, k79_59_13, k79_85_23, k79_117_2, k79_117_8, k79_70_19, k79_17_50